model_modified (SysBioChalmers/EnzymeConstrained_humanModels): Nucleotide metabolism
Organism: Homo sapiens
109 reactions and 144 genes.

- dUDP + H2O => dUMP + H+ + Pi in the cytosol. HMR_3965 (EC 3.6.1.23), encoded by DUT.
- ADP + dUDP <=> ATP + dUMP in the cytosol. HMR_3968 (EC 2.7.4.9), encoded by DTYMK.
- ATP + H2O => AMP + H+ + PPi in the mitochondria. Nucleoside-Triphosphate Diphosphatase (EC 3.6.1.19), encoded by ITPA.
- CDP + GDP <=> CMP + GTP in the cytosol. HMR_3967 (EC 2.7.4.14), encoded by CMPK1.
- ADP + H2O => AMP + H+ + Pi in the extracellular. HMR_3999 (EC 3.6.1.5), encoded by ENTPD1. PMID 11278936.
- ADP + CDP <=> ATP + CMP in the cytosol. HMR_4024 (EC 2.7.4.14, 2.7.4.25), encoded by CMPK1. PMID 10462544, 11912132, 132087, 7581800, 8867780.
- ADP + CDP <=> ATP + CMP in the mitochondria. HMR_4026 (EC 2.7.4.14), encoded by CMPK2. PMID 10462544, 11912132, 132087, 7581800, 8867780.
- ATP + thymidine => ADP + dTMP + H+ in the cytosol. HMR_4054 (EC 2.7.1.21), encoded by TK1. PMID 1063125, 14519855, 3457791.
- H2O + UTP => H+ + Pi + UDP in the extracellular. HMR_4061 (EC 3.6.1.39, 3.6.1.5), encoded by ENTPD1. PMID 15652174, 16752921, 17095758.
- adenosine + ATP => ADP + AMP + H+ in the mitochondria. HMR_4083, encoded by ADK or DCK.
- GTP + H2O => GDP + H+ + Pi in the extracellular. HMR_4136 (EC 3.6.5.1, 3.6.5.2, 3.6.5.3, 3.6.5.4, 3.6.5.5, 3.6.5.6), encoded by DNM2 or DNM1L or EEF1A2 or DNM1 or ENTPD1 or EFL1 or EEF1A1 or GFM2 or EEF2 or GFM1 or CANT1 or TUFM or ENTPD5 or ENTPD4 or ENTPD6. PMID 15652174, 16752921, 17095758.
- ATP + cytidine => ADP + CMP + H+ in the cytosol. HMR_4180 (EC 2.7.1.48), encoded by UCK1 or UCK2 or UCKL1. PMID 132087, 64250.
- ATP + H+ + sulfate => adenylyl sulfate + PPi in the cytosol. HMR_4185 (EC 2.7.7.4), encoded by PAPSS1 or PAPSS2. PMID 10679223.
- adenylyl sulfate + ATP => ADP + H+ + PAPS in the cytosol. HMR_4186 (EC 2.7.1.25), encoded by PAPSS1 or PAPSS2. PMID 10679223, 11931637.
- H2O + IDP => H+ + IMP + Pi in the extracellular. HMR_4342 (EC 3.6.1.5, 3.6.1.6), encoded by ENTPD1 or CANT1 or ENTPD5 or ENTPD4 or ENTPD6. PMID 15652174, 16752921, 17095758.
- ATP + thymidine => ADP + dTMP + H+ in the mitochondria. HMR_4483 (EC 2.7.1.21), encoded by TK2. PMID 1063125, 14519855, 3457791.
- dCDP + H2O => dCMP + H+ + Pi in the cytosol. HMR_4516 (EC 3.6.1.12), encoded by DCTPP1. PMID 6121703.
- dCMP + H2O => dUMP + NH3 in the cytosol. HMR_4507 (EC 3.5.4.12), encoded by DCTD. PMID 8448179.
- dCDP + dGDP <=> dCMP + dGTP in the cytosol. HMR_8450 (EC 2.7.4.14), encoded by CMPK1.
- 2 dCDP <=> dCMP + dCTP in the cytosol. HMR_8452 (EC 2.7.4.14), encoded by CMPK1.
- dADP + dCDP <=> dATP + dCMP in the cytosol. HMR_8454 (EC 2.7.4.14), encoded by CMPK1.
- 0.3 dATP + 0.2 dCTP + 0.2 dGTP + 0.3 dTTP => DNA + PPi in the cytosol. HMR_7160 (EC 2.7.7.7), encoded by (POLE4 and POLE3) or (POLD1 and POLD3 and POLD2 and POLD4) or (POLA2 and POLA1) or (POLA2 and POLD1 and POLD3 and POLE2 and POLA1 and POLD2 and POLE4 and POLE3 and POLD4 and POLE) or REV3L or POLQ or POLB or POLI or RFC5 or TENT4A or POLK or POLM or MYBBP1A or POLG or POLL or POLH or POLG2.
- DNA + H2O => 0.3 dAMP + 0.2 dCMP + 0.2 dGMP + 0.3 dTMP in the cytosol. HMR_7163 (EC 3.1.11.2), encoded by (RAD1 and RAD9A) or ENSG00000164053 or TREX2 or TREX1.
- dCDP + UDP <=> dCMP + UTP in the cytosol. HMR_8456 (EC 2.7.4.14), encoded by CMPK1.
- CDP + dCDP <=> CTP + dCMP in the cytosol. HMR_8463 (EC 2.7.4.14), encoded by CMPK1.
- 0.18 ATP + 0.3 CTP + 0.34 GTP + 0.18 UTP => PPi + RNA in the cytosol. HMR_7161 (EC 2.7.7.6, 2.7.7.19, 2.7.7.52), encoded by (POLR3G or POLR3GL) and (PAPOLA or PAPOLG or TENT2) and (TUT7 or TUT4 or TUT1) and (ENSG00000181222 or ENSG00000284832) and (POLR3E or ENSG00000284282) and (POLR1H or ENSG00000206502 or ENSG00000224859 or ENSG00000233795 or ENSG00000235176 or ENSG00000235443 or ENSG00000236808 or ENSG00000236949) and POLR2J and POLR3B and POLR2B and POLR1A and POLR2E and POLRMT and POLR2F and POLR3H and POLR2C and POLR2I and MTPAP and POLR1B and POLR3F and POLR1E and POLR2D and POLR2K and POLR3A and POLR3K and POLR2H and POLR2G and POLR3D and POLR1C and POLR2L and POLR3C and ENSG00000186184.
- H2O + RNA => 0.18 AMP + 0.3 CMP + 0.34 GMP + 0.18 UMP in the cytosol. HMR_7164 (EC 3.1.11.2), encoded by (RAD1 and RAD9A) or ENSG00000164053 or TREX2 or TREX1.
- CDP + UDP <=> CTP + UMP in the cytosol. HMR_7863 (EC 2.7.4.14), encoded by CMPK1.
- 2 CDP <=> CMP + CTP in the cytosol. HMR_8465 (EC 2.7.4.14), encoded by CMPK1.
- 2 UDP <=> UMP + UTP in the cytosol. HMR_7865 (EC 2.7.4.14), encoded by CMPK1.
- GDP + UDP <=> GTP + UMP in the cytosol. HMR_7867 (EC 2.7.4.14), encoded by CMPK1.
- dADP + UDP <=> dATP + UMP in the cytosol. HMR_7869 (EC 2.7.4.14), encoded by CMPK1.
- CDP + dADP <=> CMP + dATP in the cytosol. HMR_8469 (EC 2.7.4.14), encoded by CMPK1.
- dCDP + UDP <=> dCTP + UMP in the cytosol. HMR_7871 (EC 2.7.4.14), encoded by CMPK1.
- CDP + dCDP <=> CMP + dCTP in the cytosol. HMR_8471 (EC 2.7.4.14), encoded by CMPK1.
- dGDP + UDP <=> dGTP + UMP in the cytosol. HMR_7873 (EC 2.7.4.14), encoded by CMPK1.
- CDP + dGDP <=> CMP + dGTP in the cytosol. HMR_8448 (EC 2.7.4.14), encoded by CMPK1.
- CDP + UDP <=> CMP + UTP in the cytosol. HMR_8467 (EC 2.7.4.14), encoded by CMPK1.
- ATP + deoxyguanosine => ADP + dGMP + H+ in the mitochondria. HMR_4601 (EC 2.7.1.113), encoded by DGUOK. PMID 15748706.
- ATP + deoxyadenosine => ADP + dAMP + H+ in the cytosol. HMR_4633 (EC 2.7.1.76), encoded by ADA. PMID 11812127, 202960.
- 2-deoxy-D-ribose-1-phosphate + uracil <=> deoxyuridine + Pi in the cytosol. HMR_4680 (EC 2.4.2.3), encoded by UPP1. PMID 14038100, 14156740, 6198074, 7838140.
- ATP + deoxyuridine => ADP + dUMP + H+ in the cytosol. HMR_4641 (EC 2.7.1.21), encoded by TK1. PMID 1063125, 16630572, 3457791.
- 10-formyl-THF + GAR => H+ + N-formyl-GAR + THF in the cytosol. HMR_4806 (EC 2.1.2.2), encoded by GART. PMID 11381136, 4084560, 9265631.
- 0.18 ADP + 0.3 CDP + 0.34 GDP + 0.18 UDP => Pi + RNA in the cytosol. HMR_7162 (EC 2.7.7.8), encoded by (POLR3G or POLR3GL) and (PAPOLA or PAPOLG or TENT2) and (TUT7 or TUT4 or TUT1) and (ENSG00000181222 or ENSG00000284832) and (POLR3E or ENSG00000284282) and (POLR1H or ENSG00000206502 or ENSG00000224859 or ENSG00000233795 or ENSG00000235176 or ENSG00000235443 or ENSG00000236808 or ENSG00000236949) and POLR2J and POLR3B and POLR2B and POLR1A and POLR2E and POLRMT and POLR2F and POLR3H and POLR2C and POLR2I and MTPAP and POLR1B and POLR3F and POLR1E and POLR2D and POLR2K and POLR3A and POLR3K and POLR2H and POLR2G and POLR3D and POLR1C and POLR2L and POLR3C and ENSG00000186184.
- AMP + H2O => adenosine + Pi in the lysosome. HMR_7713 (EC 3.1.3.5), encoded by NT5C2 or NT5C3A or NT5C or NT5E or NT5C3B or NT5M.
- H2O + UMP => Pi + uridine in the lysosome. HMR_7716 (EC 3.1.3.5), encoded by NT5C2 or NT5C3A or NT5C or NT5E or NT5C3B or NT5M.
- CMP + H2O => cytidine + Pi in the lysosome. HMR_7721 (EC 3.1.3.5), encoded by NT5C2 or NT5C3A or NT5C or NT5E or NT5C3B or NT5M.
- dTMP + H2O => Pi + thymidine in the lysosome. HMR_7725 (EC 3.1.3.-), encoded by NT5C2 or NT5C3A or NT5C or NT5E or NT5C3B or NT5M.
- GMP + H2O => guanosine + Pi in the lysosome. HMR_7728 (EC 3.1.3.5), encoded by NT5C2 or NT5C3A or NT5C or NT5E or NT5C3B or NT5M.
- ADP + GDP <=> AMP + GTP in the mitochondria. HMR_7801 (EC 2.7.4.10), encoded by AK3.
- 2 UDP <=> UMP + UTP in the nucleus. HMR_7866 (EC 2.7.4.14), encoded by CMPK1.
- CDP + UDP <=> CTP + UMP in the nucleus. HMR_7864 (EC 2.7.4.14), encoded by CMPK1.
- ADP + CTP <=> ATP + CDP in the nucleus. HMR_7885 (EC 2.7.4.6), encoded by NME1-NME2 or NME1 or NME2.
- CDP + dGDP <=> CMP + dGTP in the nucleus. HMR_8449 (EC 2.7.4.14), encoded by CMPK1.
- dGDP + UDP <=> dGTP + UMP in the nucleus. HMR_7874 (EC 2.7.4.14), encoded by CMPK1.
- ADP + dGTP <=> ATP + dGDP in the nucleus. HMR_7888 (EC 2.7.4.6), encoded by NME1-NME2 or NME1 or NME2.
- dCDP + dGDP <=> dCMP + dGTP in the nucleus. HMR_8451 (EC 2.7.4.14), encoded by CMPK1.
- 2 dCDP <=> dCMP + dCTP in the nucleus. HMR_8453 (EC 2.7.4.14), encoded by CMPK1.
- dADP + dCDP <=> dATP + dCMP in the nucleus. HMR_8455 (EC 2.7.4.14), encoded by CMPK1.
- dADP + UDP <=> dATP + UMP in the nucleus. HMR_7870 (EC 2.7.4.14), encoded by CMPK1.
- ADP + dATP <=> ATP + dADP in the nucleus. HMR_7892 (EC 2.7.4.6), encoded by NME1-NME2 or NME1 or NME2.
- CDP + dADP <=> CMP + dATP in the nucleus. HMR_8470 (EC 2.7.4.14), encoded by CMPK1.
- GDP + UDP <=> GTP + UMP in the nucleus. HMR_7868 (EC 2.7.4.14), encoded by CMPK1.
- dCDP + UDP <=> dCTP + UMP in the nucleus. HMR_7872 (EC 2.7.4.14), encoded by CMPK1.
- ADP + dCTP <=> ATP + dCDP in the nucleus. HMR_7891 (EC 2.7.4.6), encoded by NME1-NME2 or NME1 or NME2.
- dCDP + UDP <=> dCMP + UTP in the nucleus. HMR_8457 (EC 2.7.4.14), encoded by CMPK1.
- ADP + dCDP <=> ATP + dCMP in the nucleus. HMR_8459 (EC 2.7.4.14), encoded by CMPK1.
- CDP + dCDP <=> CTP + dCMP in the nucleus. HMR_8460 (EC 2.7.4.14), encoded by CMPK1.
- 2 CDP <=> CMP + CTP in the nucleus. HMR_8466 (EC 2.7.4.14), encoded by CMPK1.
- dCDP + GDP <=> dCMP + GTP in the nucleus. HMR_8462 (EC 2.7.4.14), encoded by CMPK1.
- ADP + dCMP + H+ <=> ATP + deoxycytidine in the nucleus. HMR_8478 (EC 2.7.1.74), encoded by DCK.
- dCMP + H+ + UDP <=> deoxycytidine + UTP in the nucleus. HMR_8479 (EC 2.7.1.74), encoded by DCK.
- ADP + UTP <=> ATP + UDP in the nucleus. HMR_7884 (EC 2.7.4.6), encoded by NME1-NME2 or NME1 or NME2.
- CDP + UDP <=> CMP + UTP in the nucleus. HMR_8468 (EC 2.7.4.14), encoded by CMPK1.
- CDP + dCDP <=> CMP + dCTP in the nucleus. HMR_8472 (EC 2.7.4.14), encoded by CMPK1.
- ADP + UDP <=> ATP + UMP in the nucleus. HMR_7876 (EC 2.7.4.14), encoded by CMPK1.
- ADP + CDP <=> ATP + CMP in the nucleus. HMR_8458 (EC 2.7.4.14), encoded by CMPK1.
- CDP + GDP <=> CMP + GTP in the nucleus. HMR_8464 (EC 2.7.4.14), encoded by CMPK1.
- ADP + UDP <=> ATP + UMP in the mitochondria. HMR_7875 (EC 2.7.4.14), encoded by CMPK2.
- H2O + UMP => Pi + uridine in the mitochondria. HMR_7717, encoded by NT5C2 or NT5C3A or NT5C or NT5E or NT5C3B or NT5M.
- ADP + dITP <=> ATP + dIDP in the cytosol. HMR_7878 (EC 2.7.4.6), encoded by NME1-NME2 or NME3 or NME4 or NME5 or NME7 or NME6 or NME1 or NME2.
- dITP + H2O => dIMP + H+ + PPi in the cytosol. HMR_7879 (EC 3.6.1.19), encoded by ITPA.
- dIMP + H2O => deoxyinosine + Pi in the cytosol. HMR_7880 (EC 3.1.3.-), encoded by NT5C.
- ADP + dITP <=> ATP + dIDP in the nucleus. HMR_7881 (EC 2.7.4.6), encoded by NME1-NME2 or NME1 or NME2.
- ADP + GTP <=> ATP + GDP in the nucleus. HMR_7882 (EC 2.7.4.6), encoded by NME1-NME2 or NME1 or NME2.
- ADP + UTP <=> ATP + UDP in the mitochondria. HMR_7883 (EC 2.7.4.6), encoded by NME1-NME2 or NME3 or NME4 or NME5 or NME7 or AK9 or NME6 or NME1 or NME2.
- ADP + dTTP <=> ATP + dTDP in the mitochondria. HMR_7886 (EC 2.7.4.6), encoded by NME1-NME2 or NME3 or NME4 or NME5 or NME7 or AK9 or NME6 or NME1 or NME2.
- ADP + dTTP <=> ATP + dTDP in the nucleus. HMR_7887 (EC 2.7.4.6), encoded by NME1-NME2 or NME1 or NME2.
- ADP + dUTP <=> ATP + dUDP in the nucleus. HMR_7889 (EC 2.7.4.6), encoded by NME1-NME2 or NME1 or NME2.
- ADP + dCTP <=> ATP + dCDP in the mitochondria. HMR_7890 (EC 2.7.4.6), encoded by NME1-NME2 or NME3 or NME4 or NME5 or NME7 or AK9 or NME6 or NME1 or NME2.
- ADP + ITP <=> ATP + IDP in the nucleus. HMR_7893 (EC 2.7.4.6), encoded by NME1-NME2 or NME1 or NME2.
- cGMP + H2O => GMP + H+ in the nucleus. HMR_8083 (EC 3.1.4.35), encoded by PDE4A or PDE8A or ENSG00000112541 or PDE4D or IL18BP or PDE5A or PDE3B or PDE1C or PDE6D or PDE7B or PDE4B or PDE6G or PDE7A.
- cGMP + H2O => GMP + H+ in the Golgi apparatus. HMR_8085 (EC 3.1.4.17), encoded by PDE4A or PDE8A or ENSG00000112541 or PDE4D or IL18BP or PDE5A or PDE3B or PDE1C or PDE6D or PDE7B or PDE4B or PDE6G or PDE7A.
- cAMP + H2O => AMP + H+ in the Golgi apparatus. HMR_8087 (EC 3.1.4.17), encoded by PDE4A or PDE8A or ENSG00000112541 or PDE4D or IL18BP or PDE5A or PDE3B or PDE1C or PDE6D or PDE7B or PDE4B or PDE6G or PDE7A.
- ADP-glucose + H2O => AMP + glucose-1-phosphate + 2 H+ in the cytosol. HMR_8443 (EC 3.6.1.13), encoded by NUDT5 or ADPRM or NUDT9.
- ADP-mannose + H2O => AMP + 2 H+ + mannose-1-phosphate in the cytosol. HMR_8444 (EC 3.6.1.13), encoded by NUDT5 or ADPRM or NUDT9.
- deoxyadenosine + H2O => deoxyinosine + NH3 in the extracellular. HMR_8473 (EC 3.5.4.4), encoded by ADA.
- ATP + 2 H2O => AMP + 2 H+ + 2 Pi in the extracellular. HMR_8474 (EC 3.6.1.5, 3.6.1.6, 3.6.1.42), encoded by ENTPD1 or CANT1 or ENTPD5 or ENTPD4 or ENTPD6.
- ADP + dCMP + H+ <=> ATP + deoxycytidine in the mitochondria. HMR_8477, encoded by DCK.
- H+ + NADPH + oxidized thioredoxin => NADP+ + thioredoxin in the mitochondria. HMR_8482 (EC 1.8.1.9), encoded by TXNRD2 or TXNRD3 or TXNRD1.
- dUTP + H2O => dUMP + H+ + PPi in the nucleus. HMR_8483 (EC 3.6.1.23), encoded by DUT.
- H2O + UDP => H+ + Pi + UMP in the Golgi apparatus. HMR_8485 (EC 3.6.1.6), encoded by CANT1 or ENTPD4 or ENTPD6.
- adenosine + Pi <=> adenine + ribose-1-phosphate in the cytosol. HMR_8486 (EC 2.4.2.1), encoded by PNP.
- H2O + UMP => Pi + uridine in the extracellular. HMR_8487 (EC 3.1.3.5), encoded by NT5C3A or NT5E.
- H2O + XTP => H+ + PPi + xanthosine-5-phosphate in the cytosol. HMR_8488 (EC 3.6.1.19), encoded by ITPA.
- H2O + ITP => H+ + IMP + PPi in the cytosol. HMR_8489 (EC 3.6.1.19), encoded by ITPA.
- ATP + dUMP => ADP + dUDP in the mitochondria. HMR_4640 (EC 2.7.4.4, 2.7.4.9), encoded by DTYMK. PMID 13363863.
- ATP + deoxyuridine => ADP + dUMP + H+ in the mitochondria. HMR_6625 (EC 2.7.1.21), encoded by TK2.
- dUMP + H2O => deoxyuridine + Pi in the mitochondria. HMR_6626 (EC 3.1.3.-), encoded by NT5C or NT5M.